Ribosome biogenesis in eukaryotes - Burkholderia pseudomallei MSHR520
KEGG pathway bpsd03008
Organism: Burkholderia pseudomallei MSHR520 (Prokaryotes > Bacteria > Betaproteobacteria > Burkholderia)
Derived from the reference map by orthology, which does not show that the pathway is active here.
Class: Genetic Information Processing > Translation

Ribosomes are the cellular factories responsible for making proteins. In eukaryotes, ribosome biogenesis involves the production and correct assembly of four rRNAs and about 80 ribosomal proteins. It requires hundreds of factors not present in the mature particle. In the absence of these proteins, ribosome biogenesis is stalled and cell growth is terminated even under optimal growth conditions. The primary pre-rRNA transcript is assembled into the 90S pre-ribosome, which contains both 40S and 60S assembly factors. Within this complex, the pre-rRNA is cleaved. pre-60S ribosomes are subjected to several sequential processing steps in the nucleoplasm involving numerous assembly intermediates before it is exported to the cytoplasm and matured into the 60S ribosomal subunit. The pre-40S ribosome is matured to the small ribosomal subunit in the cytoplasm by cleavage.

Genes
- rnc (BBX_1413): ribonuclease III [K03685; EC 3.1.26.3]
- BBX_1356: exonuclease family protein [K13288; EC 3.1.-.-]
